One subsystem of Path2Models BMID000000140946, a genome-scale metabolic model of Spirochaeta smaragdinae (strain DSM 11293 / JCM 15392 / SEBR 4228): 3 reactions and 9 genes.
The model assigns no subsystems; reactions are grouped by the KEGG pathway of their KEGG reaction, so a group may be only a fragment of its pathway. Arrows are two-way because the pipeline did not curate directions.

1. acetaldehyde:NAD+ oxidoreductase (CoA-acetylating), EC 1.2.1.10
   H(+) + NADH(2-) + acetyl-CoA(4-) ⇌ CoA + acetaldehyde + NAD(+)  (intracellular)
   Genes: Spirs_3974 or Spirs_4176 or MetaCyc_GI0C_797_MONOMER or MetaCyc_GI0C_3129_MONOMER or MetaCyc_GI0C_3433_MONOMER or MetaCyc_GI0C_4028_MONOMER or MetaCyc_GI0C_4231_MONOMER

2. 4-hydroxy-2-oxopentanoate pyruvate-lyase (acetaldehyde-forming), EC 4.1.3.39
   pyruvate + acetaldehyde ⇌ 4-hydroxy-2-oxopentanoate  (intracellular)
   Genes: Spirs_4175 or MetaCyc_GI0C_4230_MONOMER

3. R05298, EC 4.1.3.-, 4.1.3.39
   pyruvate + propanal ⇌ 4-hydroxy-2-oxohexanoate  (intracellular)
   Genes: Spirs_4175

Subsystem: Xylene degradation